One subsystem of Stanieria-Cyanosphaera (paromita98/RECONSTRUCTION-OF-GENOME-SCALE-METABOLIC-MODEL), a genome-scale metabolic model of Stanieria cyanosphaera: 33 reactions.

- ATP + CoA + Butyrate => PPi + H+ + AMP + Butyryl-CoA in the cytosol. Butanoate:CoA ligase (AMP-forming) (EC 6.2.1.3), no gene assigned.
- ATP + CoA + Palmitate => PPi + H+ + AMP + Palmitoyl-CoA in the cytosol. Palmitate:CoA ligase (AMP-forming) (EC 6.2.1.3), no gene assigned.
- ATP + CoA + fa1 => PPi + AMP + fa1coa in the cytosol. FACOAL140(ISO) (EC 6.2.1.3), no gene assigned.
- ATP + CoA + fa4 => PPi + AMP + fa4coa in the cytosol. FACOAL150(anteiso) (EC 6.2.1.3), no gene assigned.
- ATP + CoA + fa3 => PPi + AMP + fa3coa in the cytosol. FACOAL150(ISO) (EC 6.2.1.3), no gene assigned.
- ATP + CoA + fa6 => PPi + AMP + fa6coa in the cytosol. FACOAL160(ISO) (EC 6.2.1.3), no gene assigned.
- ATP + CoA + fa12 => PPi + AMP + fa12coa in the cytosol. FACOAL170(anteiso) (EC 6.2.1.3), no gene assigned.
- ATP + CoA + fa11 => PPi + AMP + fa11coa in the cytosol. FACOAL170(ISO) (EC 6.2.1.3), no gene assigned.
- ATP + CoA + Myristic acid => PPi + H+ + AMP + Myristoyl-CoA in the cytosol. acyl-coenzyme A ligase (EC 6.2.1.3), no gene assigned.
- ATP [cytosol] + CoA [cytosol] + H+ [extracellular space] + Decanoate [extracellular space] => PPi [cytosol] + 2 H+ [cytosol] + AMP [cytosol] + Decanoyl-CoA [cytosol]. fatty-acid-CoA ligase (decanoate transport via vectoral Co-A coupling) (EC 6.2.1.3), no gene assigned.
- ATP [cytosol] + CoA [cytosol] + H+ [extracellular space] + ddca [extracellular space] => PPi [cytosol] + 2 H+ [cytosol] + AMP [cytosol] + Lauroyl-CoA [cytosol]. fatty-acid-CoA ligase (dodecanoate transport via vectoral Co-A coupling) (EC 6.2.1.3), no gene assigned.
- ATP [cytosol] + CoA [cytosol] + H+ [extracellular space] + Myristic acid [extracellular space] => PPi [cytosol] + 2 H+ [cytosol] + AMP [cytosol] + Myristoyl-CoA [cytosol]. fatty-acid-CoA ligase (tetradecanoate transport via vectoral Co-A coupling) (EC 6.2.1.3), no gene assigned.
- ATP [cytosol] + CoA [cytosol] + H+ [extracellular space] + tetradecenoate [extracellular space] => PPi [cytosol] + H+ [cytosol] + AMP [cytosol] + Tetradecenoyl-CoA [cytosol]. fatty-acid-CoA ligase (tetradecenoate transport via vectoral Co-A coupling) (EC 6.2.1.3), no gene assigned.
- ATP [cytosol] + CoA [cytosol] + H+ [extracellular space] + Palmitate [extracellular space] => PPi [cytosol] + 2 H+ [cytosol] + AMP [cytosol] + Palmitoyl-CoA [cytosol]. fatty-acid-CoA ligase (hexadecanoate transport via vectoral Co-A coupling) (EC 6.2.1.3), no gene assigned.
- ATP [cytosol] + CoA [cytosol] + H+ [extracellular space] + hexadecenoate [extracellular space] => PPi [cytosol] + H+ [cytosol] + AMP [cytosol] + Hexadecenoyl-CoA [cytosol]. fatty-acid-CoA ligase (hexadecenoate transport via vectoral Co-A coupling) (EC 6.2.1.3), no gene assigned.
- ATP [cytosol] + CoA [cytosol] + H+ [extracellular space] + ocdca [extracellular space] => PPi [cytosol] + 2 H+ [cytosol] + AMP [cytosol] + strcoa [cytosol]. fatty-acid-CoA ligase (octadecanoate transport via vectoral Co-A coupling) (EC 6.2.1.3), no gene assigned.
- ATP [cytosol] + CoA [cytosol] + H+ [extracellular space] + octadecenoate [extracellular space] => PPi [cytosol] + H+ [cytosol] + AMP [cytosol] + Octadecenoyl-CoA [cytosol]. fatty-acid-CoA ligase (octadecenoate transport via vectoral Co-A coupling) (EC 6.2.1.3), no gene assigned.
- ATP [cytosol] + CoA [cytosol] + H+ [extracellular space] + Hexanoate [extracellular space] => PPi [cytosol] + 2 H+ [cytosol] + AMP [cytosol] + Hexanoyl-CoA [cytosol]. fatty-acid-CoA ligase (hexanoate transport via vectoral Co-A coupling) (EC 6.2.1.3), no gene assigned.
- ATP [cytosol] + CoA [cytosol] + H+ [extracellular space] + octanoate [extracellular space] => PPi [cytosol] + 2 H+ [cytosol] + AMP [cytosol] + Octanoyl-CoA [cytosol]. fatty-acid-CoA ligase (octanoate transport via vectoral Co-A coupling) (EC 6.2.1.3), no gene assigned.
- ATP + CoA + octanoate => PPi + H+ + AMP + Octanoyl-CoA in the cytosol. octanoyl-CoA ligase (EC 6.2.1.3), no gene assigned.
- ATP + CoA + octadecynoate => PPi + AMP + Octadecynoyl-CoA in the cytosol. fatty-acid--CoA ligase (octadecynoate) (EC 6.2.1.3), no gene assigned.
- ATP + CoA + ocdca => PPi + H+ + AMP + strcoa in the cytosol. acyl-coenzyme A ligase (EC 6.2.1.3), no gene assigned.
- ATP + CoA + ddca => PPi + H+ + AMP + Lauroyl-CoA in the cytosol. acyl-coenzyme A ligase (EC 6.2.1.3), no gene assigned.
- ATP + CoA + Decanoate => PPi + H+ + AMP + Decanoyl-CoA in the cytosol. fatty-acid--CoA ligase (decanoate), peroxisomal (EC 6.2.1.3), no gene assigned.
- ATP + CoA + Fatty acid (Iso-C16:1) <=> PPi + H+ + AMP + Iso-C16:1 CoA in the cytosol. fatty-acid--CoA ligase (Iso-C16:1) (EC 6.2.1.3), no gene assigned.
- ATP + CoA + Fatty acid (Anteiso-C17:1) <=> PPi + H+ + AMP + Anteiso-C17:1 CoA in the cytosol. fatty-acid--CoA ligase (anteiso-C17:1) (EC 6.2.1.3), no gene assigned.
- ATP + CoA + Fatty acid (Iso-C17:1) <=> PPi + H+ + AMP + Iso-C17:1 CoA in the cytosol. fatty-acid--CoA ligase (Iso-C17:1) (EC 6.2.1.3), no gene assigned.
- ATP + CoA + fa1 => PPi + AMP + Iso-C14:0 CoA in the cytosol. fatty-acid--CoA ligase (Iso-C14:0) (EC 6.2.1.3), no gene assigned.
- ATP + CoA + fa4 => PPi + AMP + Anteiso-C15:0 CoA in the cytosol. fatty-acid--CoA ligase (anteiso-C15:0) (EC 6.2.1.3), no gene assigned.
- ATP + CoA + fa3 => PPi + AMP + Iso-C15:0 CoA in the cytosol. fatty-acid--CoA ligase (Iso-C15:0) (EC 6.2.1.3), no gene assigned.
- ATP + CoA + fa6 => PPi + AMP + Iso-C16:0 CoA in the cytosol. fatty-acid--CoA ligase (Iso-C16:0) (EC 6.2.1.3), no gene assigned.
- ATP + CoA + fa11 => PPi + AMP + Iso-C17:0 CoA in the cytosol. fatty-acid--CoA ligase (Iso-C17:0) (EC 6.2.1.3), no gene assigned.
- ATP + CoA + Oleate => PPi + H+ + AMP + cis-octadec-9-enoyl-coa in the cytosol. acyl coa transferase (c18:1(c9)) (EC 6.2.1.3), no gene assigned.

Subsystem: wax esters biosynthesis II